Vitamin B2 metabolism in Escherichia coli 179100
Subsystem of AGORA2 Escherichia coli 179100, a genome-scale metabolic model of Escherichia coli 179100, version 2.01. It holds 14 reactions and 15 genes.

- D-ribulose 5-phosphate(2-) => 3,4-dihydroxy-2-butanone 4-phosphate + Formate + proton in the cytosol. 3,4-Dihydroxy-2-butanone-4-phosphate synthase (EC 4.1.99.12), encoded by 1125652.3.3468_6.peg.
- 4-(1-D-Ribitylamino)-5-aminouracil + 3,4-dihydroxy-2-butanone 4-phosphate => 6,7-Dimethyl-8-(1-D-ribityl)lumazine + 2 Water + hydrogenphosphate in the cytosol. riboflavin synthase (EC 2.5.1.9), encoded by 1125652.3.391_8.peg.
- 2 6,7-Dimethyl-8-(1-D-ribityl)lumazine => 4-(1-D-Ribitylamino)-5-aminouracil + Riboflavin in the cytosol. riboflavin synthase (EC 2.5.1.9), encoded by 1125652.3.1883_10.peg.
- ATP + Riboflavin => ADP + FMN + proton in the cytosol. Riboflavin Kinase (EC 2.7.1.26), encoded by 1125652.3.17_19_17.peg.
- ATP + FMN + proton => Flavin adenine dinucleotide oxidized + Diphosphate in the cytosol. FMN Adenylyltransferase (EC 2.7.7.2), encoded by 1125652.3.17_19_17.peg.
- FMN + proton + Nicotinamide adenine dinucleotide - reduced => Reduced FMN + Nicotinamide adenine dinucleotide in the cytosol. FMN reductase (EC 1.5.1.29), encoded by EC179100_RS19065.
- 2,5-Diamino-6-(ribosylamino)-4-(3H)-pyrimidinone 5-phosphate + Water + proton => 5-Amino-6-(5-phosphoribosylamino)uracil + Ammonium in the cytosol. diaminohydroxyphosphoribosylaminopryrimidine deaminase (25drapp) (EC 3.5.4.26), encoded by 1125652.3.390_2_5.peg.
- 5-Amino-6-(5-phosphoribosylamino)uracil + proton + Nicotinamide adenine dinucleotide phosphate - reduced => 5-Amino-6-(5-phosphoribitylamino)uracil + Nicotinamide adenine dinucleotide phosphate in the cytosol. 5-amino-6-(5-phosphoribosylamino)uracil reductase (EC 1.1.1.193), encoded by 1125652.3.390_2_5.peg.
- 5-Amino-6-(5-phosphoribitylamino)uracil + Water => 4-(1-D-Ribitylamino)-5-aminouracil + hydrogenphosphate in the cytosol. pyrimidine phosphatase (EC 3.1.3.-), encoded by WP_001307855.1.
- 4 Fe2+ + 4 proton + O2 => 4 Fe3+ + 2 Water in the cytosol. Ferroxidase (EC 1.16.3.1), encoded by EC179100_RS20125.
- GTP + 3 Water => 2,5-Diamino-6-hydroxy-4-(5-phosphoribosylamino)-pyrimidine + Formate + 2 proton + Diphosphate in the cytosol. GTP cyclohydrolase II (EC 3.5.4.25), encoded by 1125652.3.1501.peg.
- 2,5-Diamino-6-hydroxy-4-(5-phosphoribosylamino)-pyrimidine + Water + proton => 5-Amino-6-(5-phosphoribosylamino)uracil + Ammonium in the cytosol. diaminohydroxyphosphoribosylaminopyrimidine deaminase (EC 3.5.4.26), encoded by (EC179100_RS22525 and EC179100_RS22525) or (EC179100_RS09455 or WP_001295158.1).
- ATP + GTP => AMP + Guanosine 3-diphosphate 5-triphosphate + proton in the cytosol. GTP diphosphokinase (EC 2.7.6.5), encoded by EC179100_RS05705.
- Water + NMN => hydrogenphosphate + N-Ribosylnicotinamide in the cytosol. 5-Nucleotidase (dTMP) (EC 3.1.3.35, 3.1.3.5, 3.1.3.89), encoded by EC179100_RS22180 or EC179100_RS03355.

Genes: 1125652.3.390_2_5.peg, 1125652.3.3468_6.peg, EC179100_RS22525, EC179100_RS09455, WP_001295158.1, EC179100_RS20125, 1125652.3.17_19_17.peg, EC179100_RS19065, 1125652.3.1501.peg, EC179100_RS05705, EC179100_RS22180, EC179100_RS03355, WP_001307855.1, 1125652.3.391_8.peg, 1125652.3.1883_10.peg